salidroside biosynthesis in Enterobacter hormaechei
Subsystem of Enterobacter-Hormaechei (paromita98/RECONSTRUCTION-OF-GENOME-SCALE-METABOLIC-MODEL), a genome-scale metabolic model of Enterobacter hormaechei. It holds 35 reactions and 5 genes.

- NAD + Ethanol ⇌ H+ + NADH + Acetaldehyde in the cytosol. Ethanol:NAD+ oxidoreductase (EC 1.1.1.1), encoded by NZ_CP035385_1_2650316_2652928 or NZ_CP035385_1_4024958_4026064.
- NAD + Glycerol ⇌ H+ + NADH + D-Glyceraldehyde in the cytosol. Glycerol:NAD+ oxidoreductase (EC 1.1.1.1), encoded by NZ_CP035385_1_2650316_2652928 or NZ_CP035385_1_4016296_4017114 or NZ_CP035385_1_4024958_4026064.
- NAD + Retinol ⇌ H+ + NADH + Retinal in the cytosol. Retinol:NAD+ oxidoreductase (EC 1.1.1.1), encoded by NZ_CP035385_1_2650316_2652928 or NZ_CP035385_1_4024958_4026064.
- H2O + O2 + Tryptamine → H2O2 + NH3 + Indoleacetaldehyde in the cytosol. Tryptamine:oxygen oxidoreductase(deaminating)(flavin-containing) (EC 1.4.3.21, 1.4.3.4, 1.4.3.9), encoded by NZ_CP035385_1_2216473_2214236.
- H+ + NADH + Propanal ⇌ NAD + Optal in the cytosol. Propane-1,3-diol:NAD+ 1-oxidoreductase (EC 1.1.1.1), encoded by NZ_CP035385_1_2650316_2652928 or NZ_CP035385_1_4024958_4026064 or NZ_CP035385_1_4749093_4750232.
- H2O + O2 + Tyramine → H2O2 + NH3 + 4-Hydroxyphenylacetaldehyde in the cytosol. Tyramine:oxygen oxidoreductase(deaminating)(flavin-containing) (EC 1.4.3.21, 1.4.3.4, 1.4.3.9), encoded by NZ_CP035385_1_2216473_2214236.
- NAD + Tyrosol ⇌ H+ + NADH + 4-Hydroxyphenylacetaldehyde in the cytosol. 4-Hydroxyphenylethanol:NAD+ oxidoreductase (EC 1.1.1.1), encoded by NZ_CP035385_1_2650316_2652928 or NZ_CP035385_1_4024958_4026064.
- H2O + O2 + Aminoacetone → H2O2 + NH3 + 2-Oxopropanal in the cytosol. Aminoacetone:oxygen oxidoreductase(deaminating)(flavin-containing) (EC 1.4.3.21, 1.4.3.4, 1.4.3.9), encoded by NZ_CP035385_1_2216473_2214236.
- H2O + O2 + Arterenol → H2O2 + NH3 + 3,4-Dihydroxymandelaldehyde in the cytosol. 4-[(1R)-2-Amino-1-hydroxyethyl]-1,2-benzenediol:oxygen oxidoreductase(deaminating)(flavin-containing) (EC 1.4.3.21, 1.4.3.4, 1.4.3.9), encoded by NZ_CP035385_1_2216473_2214236.
- NAD + 3,4-Dihydroxyphenylethyleneglycol ⇌ H+ + NADH + 3,4-Dihydroxymandelaldehyde in the cytosol. 3,4-Dihydroxyphenylethyleneglycol:NAD+ oxidoreductase (EC 1.1.1.1), encoded by NZ_CP035385_1_2650316_2652928 or NZ_CP035385_1_4024958_4026064.
- NAD + 2-phenylethanol ⇌ H+ + NADH + alpha-Tolualdehyde in the cytosol. Phenylethylalcohol:NAD+ oxidoreductase (EC 1.1.1.1), encoded by NZ_CP035385_1_2650316_2652928 or NZ_CP035385_1_4024958_4026064.
- H2O + O2 + Phenethylamine → H2O2 + NH3 + alpha-Tolualdehyde in the cytosol. Phenethylamine:oxygen oxidoreductase (deaminating) (EC 1.4.3.21, 1.4.3.4, 1.4.3.9), encoded by NZ_CP035385_1_2216473_2214236.
- H2O + O2 + Serotonin → H2O2 + NH3 + 5-Hydroxyindoleacetaldehyde in the cytosol. 5-Hydroxytryptamine:oxygen oxidoreductase(deaminating)(flavin-containing) (EC 1.4.3.21, 1.4.3.4, 1.4.3.9), encoded by NZ_CP035385_1_2216473_2214236.
- H2O + O2 + L-Adrenaline → H2O2 + 3,4-Dihydroxymandelaldehyde + Methanamine in the cytosol. 4-[(1R)-1-Hydroxy-2-(methylamino)ethyl]-1,2-benzenediol:oxygen oxidoreductase(deaminating)(flavin-containing) (EC 1.4.3.21, 1.4.3.4, 1.4.3.9), encoded by NZ_CP035385_1_2216473_2214236.
- H2O + O2 + N-Acetylputrescine → H2O2 + NH3 + N4-Acetylaminobutanal in the cytosol. N-Acetylputrescine:oxygen oxidoreductase(deaminating)(flavin-containing) (EC 1.4.3.21, 1.4.3.4, 1.4.3.9), encoded by NZ_CP035385_1_2216473_2214236.
- H2O + O2 + Dopamine → H2O2 + NH3 + Protocatechuatealdehyde in the cytosol. 4-(2-Aminoethyl)-1,2-benzenediol:oxygen oxidoreductase(deaminating)(flavin-containing) (EC 1.4.3.21, 1.4.3.4, 1.4.3.9), encoded by NZ_CP035385_1_2216473_2214236.
- H2O + O2 + 3-Methylhistamine → H2O2 + NH3 + Methylimidazoleacetaldehyde in the cytosol. N-Methylhistamine:oxygen oxidoreductase (deaminating) (copper-containing) (EC 1.4.3.21, 1.4.3.4, 1.4.3.9), encoded by NZ_CP035385_1_2216473_2214236.
- NAD + 5beta-Cholestane-3alpha,7alpha,26-triol ⇌ H+ + NADH + 3alpha,7alpha-Dihydroxy-5beta-cholestan-26-al in the cytosol. rxn03282 (EC 1.1.1.1), encoded by NZ_CP035385_1_2650316_2652928 or NZ_CP035385_1_4024958_4026064.
- H2O + O2 + 3-Methoxytyramine → H2O2 + NH3 + 3-Methoxy-4-hydroxyphenylacetaldehyde in the cytosol. 3-Methoxytyramine:oxygen oxidoreductase (deaminating) (copper-containing) (EC 1.4.3.21, 1.4.3.4, 1.4.3.9), encoded by NZ_CP035385_1_2216473_2214236.
- H2O + O2 + L-Normetanephrine → H2O2 + NH3 + 3-Methoxy-4-hydroxyphenylglycolaldehyde in the cytosol. L-Normetanephrine:oxygen oxidoreductase (deaminating) (copper-containing) (EC 1.4.3.21, 1.4.3.4, 1.4.3.9), encoded by NZ_CP035385_1_2216473_2214236.
- H2O + O2 + L-Metanephrine → H2O2 + Methanamine + 3-Methoxy-4-hydroxyphenylglycolaldehyde in the cytosol. L-Metanephrine:oxygen oxidoreductase (deaminating) (flavin-containing) (EC 1.4.3.21, 1.4.3.4, 1.4.3.9), encoded by NZ_CP035385_1_2216473_2214236.
- O2 + 3-Hydroxykynurenamine → H2O2 + NH3 + Quinoline-4,8-diol in the cytosol. 3-Hydroxykynurenamine:oxygen oxidoreductase(deaminating)(flavin-containing) (EC 1.4.3.21, 1.4.3.4, 1.4.3.9), encoded by NZ_CP035385_1_2216473_2214236.
- O2 + 5-Hydroxykynurenamine → H2O2 + NH3 + Quinoline-4,6-diol in the cytosol. 5-Hydroxykynurenamine:oxygen oxidoreductase(deaminating)(flavin-containing) (EC 1.4.3.21, 1.4.3.4, 1.4.3.9), encoded by NZ_CP035385_1_2216473_2214236.
- NAD + Isoamyl alcohol ⇌ H+ + NADH + 3-Methylbutanal in the cytosol. 3-Methylbutanol:NAD(P) oxidoreductase (EC 1.1.1.1), encoded by NZ_CP035385_1_2650316_2652928 or NZ_CP035385_1_4024958_4026064.
- NAD + 1-Naphthalenemethanol ⇌ H+ + NADH + 1-Naphthaldehyde in the cytosol. 1-hydroxymethylnaphthalene:NAD+ oxidoreductase (EC 1.1.1.1), encoded by NZ_CP035385_1_2650316_2652928 or NZ_CP035385_1_4024958_4026064.
- NAD + (2-Naphthyl)methanol ⇌ H+ + NADH + 2-Naphthaldehyde in the cytosol. (2-naphthyl)methanol:NAD+ oxidoreductase (EC 1.1.1.1), encoded by NZ_CP035385_1_2650316_2652928 or NZ_CP035385_1_4024958_4026064.
- H+ + NADH + Chloral hydrate → H2O + NAD + Trichloroethanol in the cytosol. Trichloroethanol:NAD+ oxidoreductase (EC 1.1.1.1), encoded by NZ_CP035385_1_2650316_2652928 or NZ_CP035385_1_4024958_4026064.
- H+ + NADH + Aldophosphamide ⇌ NAD + Alcophosphamide in the cytosol. alcophosphamide:NAD+ oxidoreductase (EC 1.1.1.1), encoded by NZ_CP035385_1_2650316_2652928 or NZ_CP035385_1_4024958_4026064.
- NAD + 2-Phenyl-1,3-propanediol monocarbamate ⇌ H+ + NADH + 3-Carbamoyl-2-phenylpropionaldehyde in the cytosol. 2-phenyl-1,3-propanediol monocarbamate:NAD+ oxidoreductase (EC 1.1.1.1), encoded by NZ_CP035385_1_2650316_2652928 or NZ_CP035385_1_4024958_4026064.
- NAD + 4-Hydroxy-5-phenyltetrahydro-1,3-oxazin-2-one ⇌ H+ + NADH + 5-Phenyl-1,3-oxazinane-2,4-dione in the cytosol. 4-hydroxy-5-phenyltetrahydro-1,3-oxazin-2-one:NAD+ oxidoreductase (EC 1.1.1.1), encoded by NZ_CP035385_1_2650316_2652928 or NZ_CP035385_1_4024958_4026064.
- H2O + O2 + Didemethylcitalopram → H2O2 + NH3 + Citalopram aldehyde in the cytosol. didemethylcitalopram:oxygen oxidoreductase(deaminating)(flavin-containing) (EC 1.4.3.21, 1.4.3.4, 1.4.3.9), encoded by NZ_CP035385_1_2216473_2214236.
- H2O + O2 + Citalopram → H2O2 + Citalopram aldehyde + (CH3)2NH in the cytosol. Citalopram:oxygen oxidoreductase(deaminating)(flavin-containing) (EC 1.4.3.21, 1.4.3.4, 1.4.3.9), encoded by NZ_CP035385_1_2216473_2214236.
- H2O + O2 + Demethylcitalopram → H2O2 + Methanamine + Citalopram aldehyde in the cytosol. Demethylcitalopram:oxygen oxidoreductase(deaminating)(flavin-containing) (EC 1.4.3.21, 1.4.3.4, 1.4.3.9), encoded by NZ_CP035385_1_2216473_2214236.
- NAD + trans-3-Chloro-2-propene-1-ol ⇌ H+ + NADH + 3-Chloroallyl aldehyde in the cytosol. trans-3-Chloro-2-propene-1-ol:NAD+ oxidoreductase (EC 1.1.1.1), encoded by NZ_CP035385_1_2650316_2652928 or NZ_CP035385_1_4024958_4026064.
- NAD + cis-3-Chloro-2-propene-1-ol ⇌ H+ + NADH + cis-3-Chloroallyl aldehyde in the cytosol. cis-3-Chloro-2-propene-1-ol:NAD+ oxidoreductase (EC 1.1.1.1), encoded by NZ_CP035385_1_2650316_2652928 or NZ_CP035385_1_4024958_4026064.

Genes: NZ_CP035385_1_2650316_2652928, NZ_CP035385_1_4024958_4026064, NZ_CP035385_1_4016296_4017114, NZ_CP035385_1_2216473_2214236, NZ_CP035385_1_4749093_4750232